Cardiolipin Biosynthesis CL(i-12:0/i-20:0/i-15:0/i-12:0) (SMP0053814, PW054722)

Organism: Homo sapiens
Category: Disease

Reactions and transport:
1. NADH + Dihydroxyacetone phosphate + Hydrogen Ion => NAD + Glycerol 3-phosphate; catalysed by Glycerol-3-phosphate dehydrogenase [NAD(+)], cytoplasmic (GPD1)
2. Isododecanoyl-CoA + Glycerol 3-phosphate => Coenzyme A + LPA(i-12:0/0:0); catalysed by Glycerol-3-phosphate acyltransferase 1, mitochondrial (GPAM)
3. LPA(i-12:0/0:0) + Isoeicosanoyl-CoA => Coenzyme A + PA(i-12:0/i-20:0); catalysed by 1-acyl-sn-glycerol-3-phosphate acyltransferase epsilon (AGPAT5)
4. Cytidine triphosphate + PA(i-12:0/i-20:0) => CDP-DG(i-12:0/i-20:0) + Pyrophosphate; catalysed by Phosphatidate cytidylyltransferase 2 (CDS2); EC 2.7.7.41
5. CDP-DG(i-12:0/i-20:0) + Glycerol 3-phosphate => Cytidine monophosphate + PGP(i-12:0/i-20:0); catalysed by CDP-diacylglycerol--glycerol-3-phosphate 3-phosphatidyltransferase, mitochondrial (PGS1); EC 2.7.8.5
6. Water + PGP(i-12:0/i-20:0) => Phosphate + PG(i-12:0/i-20:0); catalysed by Phosphatidylglycerophosphatase and protein-tyrosine phosphatase 1 (PTPMT1)
7. CDP-DG(i-15:0/i-12:0) + PG(i-12:0/i-20:0) => Cytidine monophosphate + CL(i-12:0/i-20:0/i-15:0/i-12:0); catalysed by Cardiolipin synthase (CRLS1)

Linked pathways:
Glycolysis via Dihydroxyacetone phosphate

Proteins:
Phosphatidate cytidylyltransferase 2 (CDS2, O95674); Cardiolipin synthase (CRLS1, Q9UJA2); CDP-diacylglycerol--glycerol-3-phosphate 3-phosphatidyltransferase, mitochondrial (PGS1, Q32NB8); Glycerol-3-phosphate acyltransferase 1, mitochondrial (GPAM, Q9HCL2); Glycerol-3-phosphate dehydrogenase [NAD(+)], cytoplasmic (GPD1, P21695); Phosphatidylglycerophosphatase and protein-tyrosine phosphatase 1 (PTPMT1, Q8WUK0); 1-acyl-sn-glycerol-3-phosphate acyltransferase epsilon (AGPAT5, Q9NUQ2)

Metabolites:
CDP-DG(i-12:0/i-20:0); CDP-DG(i-15:0/i-12:0); CL(i-12:0/i-20:0/i-15:0/i-12:0); Coenzyme A; Cytidine monophosphate; Cytidine triphosphate; Dihydroxyacetone phosphate; Glycerol 3-phosphate; Hydrogen Ion; Isododecanoyl-CoA; Isoeicosanoyl-CoA; LPA(i-12:0/0:0); NAD; NADH; PA(i-12:0/i-20:0); PG(i-12:0/i-20:0); PGP(i-12:0/i-20:0); Phosphate; Pyrophosphate; Water

Description:
Cardiolipin (CL) is an important component of the inner mitochondrial membrane where it constitutes about 20% of the total lipid composition. It is essential for the optimal function of numerous enzymes that are involved in mitochondrial energy metabolism. (Wikipedia) Cardiolipin biosynthesis occurs mainly in the mitochondria, but there also exists an alternative synthesis route for CDP-diacylglycerol that takes place in the endoplasmic reticulum. This second route may supplement this pathway. All membrane-localized enzymes are coloured dark green in the image. First, dihydroxyacetone phosphate (or glycerone phosphate) from glycolysis is used by the cytosolic enzyme glycerol-3-phosphate dehydrogenase [NAD(+)] to synthesize sn-glycerol 3-phosphate. Second, the mitochondrial outer membrane enzyme glycerol-3-phosphate acyltransferase esterifies an acyl-group to the sn-1 position of sn-glycerol 3-phosphate to form 1-acyl-sn-glycerol 3-phosphate (lysophosphatidic acid or LPA). Third, the enzyme 1-acyl-sn-glycerol-3-phosphate acyltransferase converts LPA into phosphatidic acid (PA or 1,2-diacyl-sn-glycerol 3-phosphate) by esterifying an acyl-group to the sn-2 position of the glycerol backbone. PA is then transferred to the inner mitochondrial membrane to continue cardiolipin synthesis. Fourth, magnesium-dependent phosphatidate cytidylyltransferase catalyzes the conversion of PA into CDP-diacylglycerol. Fifth, CDP-diacylglycerol--glycerol-3-phosphate 3-phosphatidyltransferase synthesizes phosphatidylglycerophosphate (PGP). Sixth, phosphatidylglycerophosphatase and protein-tyrosine phosphatase dephosphorylates PGP to form phosphatidylglycerol (PG). Last, cardiolipin synthase catalyzes the synthesis of cardiolipin by transferring a phosphatidyl group from a second CDP-diacylglycerol to PG. It requires a divalent metal cation cofactor. Newly synthesized cardiolipins undergo remodeling, a process carried out by the enzyme tafazzin. A mutated tafazzin gene disrupts this post-synthetic remodeling and causes Barth syndrome (BTHS), an X-linked human disease (PMID: 16973164). BTHS patients seem to lack acyl specificity and consequently, many potential cardiolipin species can exist (PMID: 16226238).

References:
PMID 16678169, PMID 21173190, PMID 22409430, PMID 18238778, PMID 16460752, PMID 24549054, PMID 7772607, PMID 14702039, PMID 17974005